One subsystem of KBase model GCF_000550785.1, a genome-scale metabolic model of Corynebacterium casei LMG S-19264: 11 reactions and 10 genes.
The model file names no subsystems; reactions are grouped by the subsystem or pathway that their identifiers have in BiGG, VMH, KEGG or MetaCyc, so a group may be only a fragment of its pathway.

reaction | equation | compartment | EC | gene rule | PMID
(S)-malate:NAD+ oxidoreductase | NAD + L-Malate ⇌ NADH + Oxaloacetate + H+ | cytosol | 1.1.1.299, 1.1.1.37 | CCASEI_RS10970 and CCASEI_RS03805 | -
acetyl-CoA:oxaloacetate C-acetyltransferase (thioester-hydrolysing) | H2O + Acetyl-CoA + Oxaloacetate → CoA + H+ + Citrate | cytosol | 2.3.3.1, 2.3.3.16, 2.3.3.3 | CCASEI_RS10220 | -
citrate hydro-lyase (cis-aconitate-forming) | Citrate ⇌ H2O + cis-Aconitate | cytosol | 4.2.1.3, 4.2.1.4 | can and CCASEI_RS04190 | -
isocitrate hydro-lyase (cis-aconitate-forming) | Isocitrate ⇌ H2O + cis-Aconitate | cytosol | 4.2.1.3 | can and CCASEI_RS04190 | -
Succinate:CoA ligase (ADP-forming) | ATP + CoA + Succinate ⇌ ADP + Phosphate + Succinyl-CoA | cytosol | 6.2.1.5 | sucC and sucD | -
succinyl-CoA:enzyme N6-(dihydrolipoyl)lysine S-succinyltransferase | Succinyl-CoA + Dihydrolipoamide ⇌ CoA + S-Succinyldihydrolipoamide | cytosol | 2.3.1.61 | CCASEI_RS08925 | -
3-Carboxy-1-hydroxypropyl-ThPP:lipoamde | Lipoamide + 3-Carboxy-1-hydroxypropyl-ThPP ⇌ TPP + S-Succinyldihydrolipoamide | cytosol | 1.2.4.2 | CCASEI_RS08925 | -
2-Oxoglutarate:Thiamin diphosphate 2-oxidoreductase(decarboxylating | 2-Oxoglutarate + TPP + H+ → CO2 + 3-Carboxy-1-hydroxypropyl-ThPP | cytosol | 1.2.4.2 | CCASEI_RS08925 | -
(S)-malate hydro-lyase (fumarate-forming) | L-Malate ⇌ H2O + Fumarate | cytosol | 4.2.1.2 | CCASEI_RS09505 | -
Isocitrate:NADP+ oxidoreductase (decarboxylating) | NADP + Isocitrate ⇌ NADPH + H+ + Oxalosuccinate | cytosol | 1.1.1.42 | CCASEI_RS03340 | -
oxalosuccinate carboxy-lyase (2-oxoglutarate-forming) | H+ + Oxalosuccinate → CO2 + 2-Oxoglutarate | cytosol | 1.1.1.42, 4.1.1.- | CCASEI_RS03340 | -

Genes: CCASEI_RS03340, CCASEI_RS08925, CCASEI_RS10970, CCASEI_RS03805, sucC, sucD, CCASEI_RS09505, can, CCASEI_RS04190, CCASEI_RS10220

Subsystem: Citrate cycle (TCA cycle)